One subsystem of Path2Models BMID000000141900, a genome-scale metabolic model of Arthrobacter arilaitensis (strain DSM 16368 / CIP 108037 / JCM 13566 / Re117): 40 reactions and 75 genes.
The model assigns no subsystems; reactions are grouped by the KEGG pathway of their KEGG reaction, so a group may be only a fragment of its pathway. Arrows are two-way because the pipeline did not curate directions.

1. L-serine hydro-lyase (adding homocysteine; L-cystathionine-forming), EC 4.2.1.22
   H2O + L-cystathionine dizwitterion <-> homocysteine zwitterion + L-serine  (intracellular)
   Genes: AARI_RS12995 [AARI_24020] or MetaCyc_GI6T_2604_MONOMER

2. Trimethylaminoacetate:L-homosysteine S-methyltransferase, EC 2.1.1.5
   homocysteine zwitterion + betaine <-> N,N-dimethylglycine zwitterion + L-methionine zwitterion  (intracellular)
   Genes: AARI_RS03985 [AARI_06970]

3. L-Serine:glyoxylate aminotransferase, EC 2.6.1.45
   L-serine + glyoxylate <-> glycine + 3-hydroxypyruvate  (intracellular)
   Genes: AARI_RS05795 [AARI_10400] or glyA [AARI_26190] or glyA [AARI_27210]

4. L-Allothreonine acetaldehyde-lyase, EC 4.1.2.48, 4.1.2.49, 4.1.2.5
   glycine + acetaldehyde <-> L-allothreonine zwitterion  (intracellular)
   Genes: AARI_RS10810 [AARI_19820]

5. sarcosine:oxygen oxidoreductase (demethylating), EC 1.5.3.1
   H2O + sarcosine + dioxygen <-> hydrogen peroxide + glycine + formaldehyde  (intracellular)
   Genes: AARI_RS14565 [AARI_27170] or AARI_RS14570 [AARI_27180] or AARI_RS14575 [AARI_27190] or AARI_RS14580 [AARI_27200] or AARI_RS16465 [AARI_30680] or MetaCyc_GI6T_2924_MONOMER or MetaCyc_GI6T_2925_MONOMER or MetaCyc_GI6T_2926_MONOMER or MetaCyc_GI6T_2927_MONOMER or MetaCyc_GI6T_3325_MONOMER

6. sarcosine:electron-transfer flavoprotein oxidoreductase (demethylating), EC 1.5.8.3
   H2O + Electron-transferring flavoprotein + sarcosine <-> a reduced electron-transfer flavoprotein + glycine + formaldehyde  (intracellular)
   Genes: AARI_RS14565 [AARI_27170] or AARI_RS14570 [AARI_27180] or AARI_RS14575 [AARI_27190] or AARI_RS14580 [AARI_27200] or AARI_RS16465 [AARI_30680]

7. 5,10-Methylenetetrahydrofolate:glycine hydroxymethyltransferase, EC 2.1.2.1
   (6R)-5,10-methylenetetrahydrofolate + H2O + glycine <-> L-serine + (6S)-5,6,7,8-tetrahydrofolate  (intracellular)
   Genes: glyA [AARI_26190] or glyA [AARI_27210] or gcvT [AARI_26210] or MetaCyc_GI6T_2824_MONOMER or MetaCyc_GI6T_2928_MONOMER

8. L-Serine:pyruvate aminotransferase, EC 2.6.1.51
   pyruvate + L-serine <-> L-alanine zwitterion + 3-hydroxypyruvate  (intracellular)
   Genes: AARI_RS05795 [AARI_10400]

9. O-phospho-L-serine phosphohydrolase, EC 3.1.3.2, 3.1.3.26, 3.1.3.3, 3.1.3.8
   H2O + O-phospho-L-serine <-> L-serine + phosphate  (intracellular)
   Genes: serB [AARI_15970] or MetaCyc_GI6T_1741_MONOMER

10. L-serine ammonia-lyase, EC 4.2.1.13, 4.3.1.15, 4.3.1.17, 4.3.1.19
   NH4(+) + pyruvate <-> L-serine  (intracellular)
   Genes: AARI_RS14070 [AARI_26180] or ilvA [AARI_07480] or MetaCyc_GI6T_2823_MONOMER

11. L-serine hydro-lyase [adding 1-C-(indol-3-yl)glycerol 3-phosphate; L-tryptophan and glyceraldehyde-3-phosphate-forming], EC 4.2.1.20
   H2O + D-glyceraldehyde 3-phosphate + L-tryptophan zwitterion <-> L-serine + (1S,2R)-1-C-(indol-3-yl)glycerol 3-phosphate(2-)  (intracellular)
   Genes: trpA [AARI_19450] or trpB [AARI_19460] or MetaCyc_GI6T_2110_MONOMER or MetaCyc_GI6T_2111_MONOMER

12. L-serine hydro-lyase (adding hydrogen sulfide, L-cysteine-forming), EC 4.2.1.22, 4.4.1.1
   H2O + L-cysteine zwitterion <-> H(+) + L-serine + hydrogen sulfide  (intracellular)
   Genes: AARI_RS12995 [AARI_24020]

13. S-aminomethyldihydrolipoylprotein:(6S)-tetrahydrofolate aminomethyltransferase (ammonia-forming), EC 2.1.2.10
   NH4(+) + dihydrolipoylprotein + (6R)-5,10-methylenetetrahydrofolate <-> (6S)-5,6,7,8-tetrahydrofolate + S(8)-aminomethyldihydrolipoylprotein  (intracellular)
   Genes: gcvT [AARI_26210] or glyA [AARI_26190] or glyA [AARI_27210]

14. glycine:lipoylprotein oxidoreductase (decarboxylating and acceptor-aminomethylating), EC 1.4.4.2
   CO(2) + S(8)-aminomethyldihydrolipoylprotein <-> glycine + lipoylprotein  (intracellular)
   Genes: gcvP [AARI_26220]

15. L-threonine acetaldehyde-lyase (glycine-forming), EC 4.1.2.48, 4.1.2.5
   glycine + acetaldehyde <-> L-threonine zwitterion  (intracellular)
   Genes: AARI_RS10810 [AARI_19820] or MetaCyc_GI6T_2156_MONOMER

16. L-threonine ammonia-lyase (2-oxobutanoate-forming), EC 4.3.1.19
   NH4(+) + 2-oxobutanoate <-> L-threonine zwitterion  (intracellular)
   Genes: ilvA [AARI_07480] or MetaCyc_GI6T_811_MONOMER

17. O-phospho-L-homoserine phosphate-lyase (adding water;L-threonine-forming), EC 4.2.3.1, 4.2.99.2
   O-phosphonato-L-homoserine(2-) + H2O <-> L-threonine zwitterion + phosphate  (intracellular)
   Genes: thrC [AARI_12600] or MetaCyc_GI6T_1354_MONOMER

18. L-threonine:NAD+ oxidoreductase, EC 1.1.1.103
   2 H(+) + NADH(2-) + L-2-amino-3-oxobutanoate <-> L-threonine zwitterion + NAD(+)  (intracellular)
   Genes: tdh [AARI_09030] or MetaCyc_GI6T_981_MONOMER

19. p-cumic alcohol:NAD+ oxidoreductase, EC 1.2.1.3, 1.2.1.8
   H2O + betaine aldehyde + NAD(+) <-> 2 H(+) + NADH(2-) + betaine  (intracellular)
   Genes: AARI_RS04165 [AARI_07260] or AARI_RS14030 [AARI_26100] or MetaCyc_GI6T_788_MONOMER

20. p-Cumic alcohol:NADP+ oxidoreductase, EC 1.2.1.8
   H2O + betaine aldehyde + NADP(+) <-> 2 H(+) + betaine + NADPH  (intracellular)
   Genes: AARI_RS04165 [AARI_07260] or AARI_RS14030 [AARI_26100]

21. betaine aldehyde:oxygen oxidoreductase, EC 1.1.3.17
   H2O + dioxygen + betaine aldehyde <-> H(+) + hydrogen peroxide + betaine  (intracellular)
   Genes: MetaCyc_GI6T_789_MONOMER

22. 3-Phospho-D-glycerate:NAD+ 2-oxidoreductase, EC 1.1.1.95
   H(+) + NADH(2-) + 3-phospho-hydroxypyruvate <-> 3-phospho-D-glycerate + NAD(+)  (intracellular)
   Genes: serA [AARI_14060] or MetaCyc_GI6T_1516_MONOMER

23. 2-Phospho-D-glycerate 2,3-phosphomutase, EC 5.4.2.1, 5.4.2.4
   3-phospho-D-glycerate <-> 2-phospho-D-glycerate  (intracellular)
   Genes: AARI_RS01645 [AARI_02470] or AARI_RS02040 [AARI_03280] or AARI_RS03060 [AARI_05230] or AARI_RS03635 [AARI_06240] or MetaCyc_GI6T_272_MONOMER or MetaCyc_GI6T_355_MONOMER or MetaCyc_GI6T_680_MONOMER or MetaCyc_GI6T_2402_MONOMER or MetaCyc_GI6T_2666_MONOMER or MetaCyc_GI6T_3060_MONOMER or MetaCyc_GI6T_566_MONOMER

24. ATP:(R)-glycerate 3-phosphotransferase, EC 2.7.1.31
   H(+) + 3-phospho-D-glycerate + ADP <-> D-glycerate + ATP  (intracellular)
   Genes: AARI_RS17625 [AARI_33030] or MetaCyc_GI6T_3570_MONOMER

25. L-Homoserine:NAD+ oxidoreductase, EC 1.1.1.3
   H(+) + NADH(2-) + L-aspartate 4-semialdehyde <-> L-homoserine zwitterion + NAD(+)  (intracellular)
   Genes: AARI_RS06905 [AARI_12590]

26. ATP:L-homoserine O-phosphotransferase, EC 2.7.1.39
   H(+) + O-phosphonato-L-homoserine(2-) + ADP <-> ATP + L-homoserine zwitterion  (intracellular)
   Genes: thrB [AARI_12610] or MetaCyc_GI6T_1355_MONOMER

27. L-homoserine:NADP+ oxidoreductase, EC 1.1.1.3
   H(+) + L-aspartate 4-semialdehyde + NADPH <-> L-homoserine zwitterion + NADP(+)  (intracellular)
   Genes: AARI_RS06905 [AARI_12590] or MetaCyc_GI6T_1353_MONOMER

28. L-Aspartate-4-semialdehyde:NADP+ oxidoreductase (phosphorylating), EC 1.2.1.11
   H(+) + 4-phosphonato-L-aspartic acid(2-) + NADPH <-> L-aspartate 4-semialdehyde + NADP(+) + phosphate  (intracellular)
   Genes: asd [AARI_23880] or MetaCyc_GI6T_2587_MONOMER

29. dihydrolipoylprotein:NAD+ oxidoreductase, EC 1.8.1.4
   H(+) + NADH(2-) + lipoylprotein <-> dihydrolipoylprotein + NAD(+)  (intracellular)
   Genes: AARI_RS04710 [AARI_08260] or lpdA [AARI_20270]

30. glycine:oxygen oxidoreductase (deaminating), EC 1.4.3.19, 1.4.3.3
   H2O + glycine + dioxygen <-> NH4(+) + hydrogen peroxide + glyoxylate  (intracellular)
   Genes: AARI_RS10325 [AARI_18930] or AARI_RS05795 [AARI_10400] or MetaCyc_GI6T_2367_MONOMER

31. Glycine:2-oxoglutarate aminotransferase, EC 2.6.1.4, 2.6.1.44
   2-oxoglutarate + glycine <-> glyoxylate + L-glutamate  (intracellular)
   Genes: AARI_RS05795 [AARI_10400] or AARI_RS10325 [AARI_18930]

32. 3-Phosphoserine:2-oxoglutarate aminotransferase, EC 2.6.1.52
   2-oxoglutarate + O-phospho-L-serine <-> 3-phospho-hydroxypyruvate + L-glutamate  (intracellular)
   Genes: serC [AARI_05600] or MetaCyc_GI6T_615_MONOMER

33. Glycine:ferricytochrome-c oxidoreductase (deaminating), EC 1.4.2.1
   H2O + 2 ferricytochrome c + glycine <-> 2 H(+) + NH4(+) + 2 ferrocytochrome c + glyoxylate  (intracellular)
   Genes: AARI_RS05795 [AARI_10400] or AARI_RS10325 [AARI_18930]

34. aminoacetone:oxygen oxidoreductase(deaminating), EC 1.4.3.21, 1.4.3.4
   NH4(+) + hydrogen peroxide + methylglyoxal <-> ammonioacetone + H2O + dioxygen  (intracellular)
   Genes: AARI_RS14010 [AARI_26060] or MetaCyc_GI6T_2811_MONOMER

35. Choline:oxygen 1-oxidoreductase, EC 1.1.3.17
   dioxygen + choline <-> hydrogen peroxide + betaine aldehyde  (intracellular)
   Genes: MetaCyc_GI6T_789_MONOMER

36. L-cystathionine cysteine-lyase (deaminating; 2-oxobutanoate-forming), EC 4.4.1.1
   H2O + L-cystathionine dizwitterion <-> NH4(+) + 2-oxobutanoate + L-cysteine zwitterion  (intracellular)
   Genes: MetaCyc_GI6T_2604_MONOMER

37. Acetyl-CoA:glycine C-acetyltransferase, EC 2.3.1.29, 2.3.1.37
   H(+) + CoA + L-2-amino-3-oxobutanoate <-> acetyl-CoA(4-) + glycine  (intracellular)
   Genes: AARI_RS05125 [AARI_09040] or MetaCyc_GI6T_982_MONOMER

38. ATP:L-aspartate 4-phosphotransferase, EC 2.7.2.4
   ATP + L-aspartate(1-) <-> 4-phosphonato-L-aspartic acid(2-) + ADP  (intracellular)
   Genes: AARI_RS01960 [AARI_03120] or MetaCyc_GI6T_338_MONOMER

39. Creatine amidinohydrolase, EC 3.5.3.3
   H2O + creatine zwitterion <-> urea + sarcosine  (intracellular)
   Genes: AARI_RS14605 [AARI_27250] or MetaCyc_GI6T_2932_MONOMER

40. L-2,4-diaminobutanoate carboxy-lyase, EC 4.1.1.86
   H(+) + L-2,4-diazaniumylbutyrate <-> CO(2) + propane-1,3-diamine  (intracellular)
   Genes: AARI_RS05390 [AARI_09570]

Genes: AARI_RS01645, AARI_RS02040, AARI_RS03060, AARI_RS03635, MetaCyc_GI6T_272_MONOMER, MetaCyc_GI6T_355_MONOMER, MetaCyc_GI6T_680_MONOMER, MetaCyc_GI6T_2402_MONOMER, MetaCyc_GI6T_2666_MONOMER, MetaCyc_GI6T_3060_MONOMER, MetaCyc_GI6T_566_MONOMER, AARI_RS04165, AARI_RS14030, MetaCyc_GI6T_788_MONOMER, AARI_RS17625, MetaCyc_GI6T_3570_MONOMER, AARI_RS05795, glyA, serA, MetaCyc_GI6T_1516_MONOMER, AARI_RS12995, MetaCyc_GI6T_2604_MONOMER, AARI_RS10810, AARI_RS01960, MetaCyc_GI6T_338_MONOMER, serC, MetaCyc_GI6T_615_MONOMER, AARI_RS14565, AARI_RS14570, AARI_RS14575, AARI_RS14580, AARI_RS16465, MetaCyc_GI6T_2924_MONOMER, MetaCyc_GI6T_2925_MONOMER, MetaCyc_GI6T_2926_MONOMER, MetaCyc_GI6T_2927_MONOMER, MetaCyc_GI6T_3325_MONOMER, serB, MetaCyc_GI6T_1741_MONOMER, gcvT, MetaCyc_GI6T_2824_MONOMER, MetaCyc_GI6T_2928_MONOMER, ilvA, MetaCyc_GI6T_811_MONOMER, MetaCyc_GI6T_2156_MONOMER, AARI_RS10325, MetaCyc_GI6T_2367_MONOMER, thrC, MetaCyc_GI6T_1354_MONOMER, tdh, MetaCyc_GI6T_981_MONOMER, AARI_RS05125, MetaCyc_GI6T_982_MONOMER, asd, MetaCyc_GI6T_2587_MONOMER, AARI_RS14070, MetaCyc_GI6T_2823_MONOMER, thrB, MetaCyc_GI6T_1355_MONOMER, gcvP, AARI_RS06905, MetaCyc_GI6T_1353_MONOMER, AARI_RS14010, MetaCyc_GI6T_2811_MONOMER, AARI_RS04710, lpdA, AARI_RS14605, MetaCyc_GI6T_2932_MONOMER, trpA, trpB, MetaCyc_GI6T_2110_MONOMER, MetaCyc_GI6T_2111_MONOMER, AARI_RS05390, AARI_RS03985, MetaCyc_GI6T_789_MONOMER

Subsystem: Glycine, serine and threonine metabolism